2014_07_24_model (marichards/methanococcus): Peptidoglycan biosynthesis
Organism: Methanococcus maripaludis S2
4 reactions and 4 genes.
The model file names no subsystems; reactions are grouped by the subsystem or pathway that their identifiers have in BiGG, VMH, KEGG or MetaCyc, so a group may be only a fragment of its pathway.

- ATP + NH3 + Undecaprenyl-diphospho-N-acetylmuramoyl-N-acetylglucosamine-L-alanyl-gamma-D-glutamyl-L-lysyl-D-alanyl-D-alanine => H + Phosphate + ADP + Undecaprenyl-diphospho-N-acetylmuramoyl-N-acetylglucosamine-L-alanyl-D-isoglutaminyl-L-lysyl-D-alanyl-D-alanine in the cytosol. Undecaprenyl-diphospho-N-acetylmuramoyl-(N-acetylglucosamine)- (EC 6.3.5.-), encoded by 267377.1.peg.1206.
- H2O + Bactoprenyl_diphosphate => H + Phosphate + Undecaprenylphosphate in the cytosol. Undecaprenyl-diphosphate phosphohydrolase (EC 3.6.1.27), encoded by 267377.1.peg.1144.
- Undecaprenylphosphate + UDP-N-acetylmuramoyl-L-alanyl-D-glutamyl-6-carboxy-L-lysyl-D-alanyl-_D-alanine => UMP + Undecaprenyl-diphospho-N-acetylmuramoyl-L-alanyl-D-glutamyl-meso-2-6-diaminopimeloyl-D-alanyl-D-alanine in the cytosol. UDPMurAc(oyl-L-Ala-D-gamma-Glu-L-Lys-D-Ala-D-Ala):undecaprenyl- (EC 2.7.8.13), encoded by 267377.1.peg.1423.
- UDP-N-acetylglucosamine + Undecaprenyl-diphospho-N-acetylmuramoyl-L-alanyl-D-glutamyl-meso-2-6-diaminopimeloyl-D-alanyl-D-alanine => UDP + Undecaprenyl-diphospho-N-acetylmuramoyl-N-acetylglucosamine-L-ala-D-glu-meso-2-6-diaminopimeloyl-D-ala-D-ala in the cytosol. UDP-N-acetylglucosamine-N-acetylmuramyl-(pentapeptide)pyrophosphoryl-undecaprenol N-acetylglucosamine transferase (EC 2.4.1.227), encoded by 267377.1.peg.403.

Genes: 267377.1.peg.1206, 267377.1.peg.1144, 267377.1.peg.403, 267377.1.peg.1423